One subsystem of Path2Models BMID000000141108, a genome-scale metabolic model of Aspergillus oryzae (strain ATCC 42149 / RIB 40): 8 reactions and 5 genes.
The model assigns no subsystems; reactions are grouped by the KEGG pathway of their KEGG reaction, so a group may be only a fragment of its pathway. Arrows are two-way because the pipeline did not curate directions.

1. R07896, EC 1.3.3.6
   FADH2 + OPC4-trans-2-enoyl-CoA <-> OPC4-CoA + FAD  (intracellular)
   Genes: AOR_1_844174
   KEGG R07896

2. R07895, EC 2.3.1.16
   CoA + OPC6-3-ketoacyl-CoA <-> acetyl-CoA(4-) + OPC4-CoA  (intracellular)
   Genes: AOR_1_160174 or AOR_1_2000154
   KEGG R07895

3. R07899, EC 2.3.1.16
   CoA + OPC4-3-ketoacyl-CoA <-> acetyl-CoA(4-) + jasmonoyl-CoA  (intracellular)
   Genes: AOR_1_160174 or AOR_1_2000154
   KEGG R07899

4. R07891, EC 2.3.1.16
   CoA + OPC8-3-ketoacyl-CoA <-> acetyl-CoA(4-) + OPC6-CoA  (intracellular)
   Genes: AOR_1_160174 or AOR_1_2000154
   KEGG R07891

5. R07892, EC 1.3.3.6
   FADH2 + OPC6-trans-2-enoyl-CoA <-> OPC6-CoA + FAD  (intracellular)
   Genes: AOR_1_844174
   KEGG R07892

6. R07888, EC 1.3.3.6
   FADH2 + OPC8-trans-2-enoyl-CoA <-> OPC8-CoA + FAD  (intracellular)
   Genes: AOR_1_844174
   KEGG R07888

7. R07859, EC 3.1.1.4
   alpha-linolenate + 1-acylglycerophosphocholine <-> a 1,2-diacyl-sn-glycero-3-phosphocholine + H2O  (intracellular)
   Genes: AOR_1_1234144 or AOR_1_828014
   KEGG R07859

8. R07860, EC 3.1.1.32
   2-acylglycerophosphocholine + alpha-linolenate <-> a 1,2-diacyl-sn-glycero-3-phosphocholine + H2O  (intracellular)
   Genes: AOR_1_1234144 or AOR_1_828014
   KEGG R07860

Genes: AOR_1_844174, AOR_1_160174, AOR_1_2000154, AOR_1_1234144, AOR_1_828014

Subsystem: alpha-Linolenic acid metabolism